Biosynthesis of vancomycin group antibiotics in Corynebacterium pseudotuberculosis 42/02-A
Subsystem of Path2Models BMID000000142096, a genome-scale metabolic model of Corynebacterium pseudotuberculosis 42/02-A. It holds 1 reaction and 1 gene.
The model assigns no subsystems; reactions are grouped by the KEGG pathway of their KEGG reaction, so a group may be only a fragment of its pathway. Arrows are two-way because the pipeline did not curate directions.

1. dTDPglucose 4,6-hydro-lyase (MNXR5009_i), EC 4.2.1.46
   H2O + dTDP-4-dehydro-6-deoxy-alpha-D-glucose ⇌ dTDP-alpha-D-glucose  (intracellular)
   Genes: Cp4202_0232